Metabolic pathways - Microbulbifer bruguierae (part 3 of 7)
KEGG pathway mbrg01100
Organism: Microbulbifer bruguierae (Prokaryotes > Bacteria > other Gammaproteobacteria > Microbulbifer)
Projected from a reference pathway through KEGG orthologs, so not all of it need apply to this organism.

## Pyrimidine ribonucleotide biosynthesis, UMP => UDP/UTP,CDP/CTP (module M00052, complete in this genome)
1) UMP <=> UDP. ATP + UMP <=> ADP + UDP (R00158, EC 2.7.4.22). Catalysed by uridylate kinase: pyrH (PVT68_17710).
2) UDP <=> UTP. ATP + UDP <=> ADP + UTP (R00156, EC 2.7.4.6). Catalysed by nucleoside-diphosphate kinase: ndk.
3) UTP <=> CTP. ATP + UTP + Ammonia <=> ADP + Orthophosphate + CTP (R00571, EC 6.3.4.2). Catalysed by CTP synthase: PVT68_04845. Alternatively: ATP + UTP + L-Glutamine + H2O <=> ADP + Orthophosphate + CTP + L-Glutamate (R00573, EC 6.3.4.2). Catalysed by CTP synthase: PVT68_04845.
4) CTP <=> CDP. ATP + CDP <=> ADP + CTP (R00570, EC 2.7.4.6). Catalysed by nucleoside-diphosphate kinase: ndk.

## Ectoine biosynthesis, aspartate => ectoine (module M00033, complete in this genome)
1) L-Aspartate <=> 4-Phospho-L-aspartate. Reaction R00480 (PVT68_15310, PVT68_17890), as in step 1 of module M00016.
2) 4-Phospho-L-aspartate <=> L-Aspartate 4-semialdehyde. Reaction R02291 (PVT68_05980, asd), as in step 2 of module M00016.
3) L-Aspartate 4-semialdehyde <=> L-2,4-Diaminobutanoate. L-Glutamate + L-Aspartate 4-semialdehyde <=> 2-Oxoglutarate + L-2,4-Diaminobutanoate (R06977, EC 2.6.1.76). Catalysed by diaminobutyrate-2-oxoglutarate transaminase: ectB (PVT68_15300).
4) L-2,4-Diaminobutanoate <=> N(gamma)-Acetyldiaminobutyrate. L-2,4-Diaminobutanoate + Acetyl-CoA <=> N(gamma)-Acetyldiaminobutyrate + CoA (R06978, EC 2.3.1.178). Catalysed by L-2,4-diaminobutyric acid acetyltransferase: ectA (PVT68_15295).
5) N(gamma)-Acetyldiaminobutyrate <=> Ectoine. N(gamma)-Acetyldiaminobutyrate <=> H2O + Ectoine (R06979, EC 4.2.1.108). Catalysed by L-ectoine synthase: PVT68_15305.

## Glucuronate degradation, glucuronate => pyruvate + glyceraldehyde-3P (module M00061, complete in this genome)
1) D-Glucuronate <=> D-Fructuronate (R01482, EC 5.3.1.12). Catalysed by glucuronate isomerase: uxaC (PVT68_13405).
2) D-Fructuronate <=> D-Mannonate. D-Mannonate + NAD+ <=> D-Fructuronate + NADH + H+ (R02454, EC 1.1.1.57). Catalysed by fructuronate reductase: PVT68_13400, PVT68_13455.
3) D-Mannonate <=> 2-Dehydro-3-deoxy-D-gluconate. D-Mannonate <=> 2-Dehydro-3-deoxy-D-gluconate + H2O (R05606, EC 4.2.1.8). Catalysed by mannonate dehydratase: uxuA (PVT68_13450); mannonate dehydratase: PVT68_08685.
4) 2-Dehydro-3-deoxy-D-gluconate <=> 2-Dehydro-3-deoxy-6-phospho-D-gluconate. ATP + 2-Dehydro-3-deoxy-D-gluconate <=> ADP + 2-Dehydro-3-deoxy-6-phospho-D-gluconate (R01541, EC 2.7.1.45). Catalysed by 2-dehydro-3-deoxygluconokinase: PVT68_13465, PVT68_15540.
5) 2-Dehydro-3-deoxy-6-phospho-D-gluconate <=> Pyruvate + D-Glyceraldehyde 3-phosphate. 2-Dehydro-3-deoxy-6-phospho-D-gluconate <=> D-Glyceraldehyde 3-phosphate + Pyruvate (R05605, EC 4.1.2.14). Catalysed by 2-dehydro-3-deoxyphosphogluconate aldolase / (4S)-4-hydroxy-2-oxoglutarate aldolase: PVT68_16910.

## NAD biosynthesis, aspartate => quinolinate => NAD (module M00115, complete in this genome)
1) L-Aspartate <=> Iminoaspartate. L-Aspartate + Oxygen <=> Iminoaspartate + Hydrogen peroxide (R00481, EC 1.4.3.16). Catalysed by L-aspartate oxidase: nadB (PVT68_00015).
2) Iminoaspartate <=> Quinolinate. Quinolinate + 2 H2O + Orthophosphate <=> Iminoaspartate + Glycerone phosphate (R04292, EC 2.5.1.72). Catalysed by quinolinate synthase: nadA (PVT68_07100).
3) Quinolinate <=> Nicotinate D-ribonucleotide. Nicotinate D-ribonucleotide + Diphosphate + CO2 <=> Quinolinate + 5-Phospho-alpha-D-ribose 1-diphosphate (R03348, EC 2.4.2.19). Catalysed by nicotinate-nucleotide pyrophosphorylase (carboxylating): nadC (PVT68_18050).
4) Nicotinate D-ribonucleotide <=> Deamino-NAD+. ATP + Nicotinate D-ribonucleotide <=> Diphosphate + Deamino-NAD+ (R03005, EC 2.7.7.18). Catalysed by nicotinate-nucleotide adenylyltransferase: nadD (PVT68_17130).
5) Deamino-NAD+ <=> NAD+. ATP + Deamino-NAD+ + L-Glutamine + H2O <=> AMP + Diphosphate + NAD+ + L-Glutamate (R00257, EC 6.3.5.1). Catalysed by NAD+ synthase (glutamine-hydrolysing): PVT68_07775.

## Coenzyme A biosynthesis, pantothenate => CoA (module M00120, complete in this genome)
1) Pantothenate <=> D-4'-Phosphopantothenate. ATP + Pantothenate <=> ADP + D-4'-Phosphopantothenate (R03018, EC 2.7.1.33). Catalysed by type III pantothenate kinase: PVT68_08355.
2) D-4'-Phosphopantothenate <=> (R)-4'-Phosphopantothenoyl-L-cysteine. CTP + D-4'-Phosphopantothenate + L-Cysteine <=> CMP + Diphosphate + (R)-4'-Phosphopantothenoyl-L-cysteine (R04231, EC 6.3.2.5). Catalysed by phosphopantothenoylcysteine decarboxylase / phosphopantothenate---cysteine ligase: coaBC (PVT68_11945).
3) (R)-4'-Phosphopantothenoyl-L-cysteine <=> Pantetheine 4'-phosphate. (R)-4'-Phosphopantothenoyl-L-cysteine <=> Pantetheine 4'-phosphate + CO2 (R03269, EC 4.1.1.36). Catalysed by phosphopantothenoylcysteine decarboxylase / phosphopantothenate---cysteine ligase: coaBC.
4) Pantetheine 4'-phosphate <=> Dephospho-CoA. ATP + Pantetheine 4'-phosphate <=> Diphosphate + Dephospho-CoA (R03035, EC 2.7.7.3). Catalysed by pantetheine-phosphate adenylyltransferase: coaD (PVT68_11975).
5) Dephospho-CoA <=> CoA. ATP + Dephospho-CoA <=> ADP + CoA (R00130, EC 2.7.1.24). Catalysed by dephospho-CoA kinase: coaE (PVT68_06290).

## Biotin biosynthesis, pimeloyl-ACP/CoA => biotin (module M00123, complete in this genome)
1) Pimeloyl-[acyl-carrier protein] <=> 8-Amino-7-oxononanoate. Pimeloyl-[acyl-carrier protein] + L-Alanine <=> 8-Amino-7-oxononanoate + Acyl-carrier protein + CO2 (R10124, EC 2.3.1.47). Catalysed by 8-amino-7-oxononanoate synthase: bioF (PVT68_12960).
2) New starting compound: Pimeloyl-CoA <=> 8-Amino-7-oxononanoate. Pimeloyl-CoA + L-Alanine <=> 8-Amino-7-oxononanoate + CoA + CO2 (R03210, EC 2.3.1.47). Catalysed by 8-amino-7-oxononanoate synthase: bioF.
3) 8-Amino-7-oxononanoate <=> 7,8-Diaminononanoate. S-Adenosyl-L-methionine + 8-Amino-7-oxononanoate <=> S-Adenosyl-4-methylthio-2-oxobutanoate + 7,8-Diaminononanoate (R03231, EC 2.6.1.62). Catalysed by adenosylmethionine---8-amino-7-oxononanoate aminotransferase: bioA (PVT68_17585).
4) 7,8-Diaminononanoate <=> Dethiobiotin. ATP + 7,8-Diaminononanoate + CO2 <=> ADP + Orthophosphate + Dethiobiotin (R03182, EC 6.3.3.3). Catalysed by dethiobiotin synthetase: bioD (PVT68_09715).
5) Dethiobiotin <=> Biotin. Dethiobiotin + Sulfur donor + 2 S-Adenosyl-L-methionine + 2 e- + 2 H+ <=> Biotin + 2 L-Methionine + 2 5'-Deoxyadenosine (R01078, EC 2.8.1.6). Catalysed by biotin synthase: bioB (PVT68_12955).

## Molybdenum cofactor biosynthesis, GTP => molybdenum cofactor (module M00880, complete in this genome)
1) GTP <=> (8S)-3',8-Cyclo-7,8-dihydroguanosine 5'-triphosphate. GTP + S-Adenosyl-L-methionine + Reduced acceptor <=> (8S)-3',8-Cyclo-7,8-dihydroguanosine 5'-triphosphate + 5'-Deoxyadenosine + L-Methionine + Acceptor (R09394, EC 4.1.99.22). Catalysed by GTP 3',8-cyclase: moaA (PVT68_16330).
2) (8S)-3',8-Cyclo-7,8-dihydroguanosine 5'-triphosphate <=> Precursor Z. (8S)-3',8-Cyclo-7,8-dihydroguanosine 5'-triphosphate + H2O <=> Precursor Z + Diphosphate (R11372, EC 4.6.1.17). Catalysed by cyclic pyranopterin monophosphate synthase: moaC (PVT68_16340).
3) Precursor Z <=> Molybdopterin. Precursor Z + 2 Thiocarboxy-[sulfur-carrier protein] <=> Molybdopterin + 2 Sulfur-carrier protein (R09395, EC 2.8.1.12). Catalysed by molybdopterin synthase catalytic subunit: PVT68_16350.
4) Molybdopterin <=> Adenylated molybdopterin. ATP + Molybdopterin <=> Diphosphate + Adenylated molybdopterin (R09726, EC 2.7.7.75). Catalysed by molybdopterin adenylyltransferase: moaB (PVT68_16335).
5) Adenylated molybdopterin <=> Molybdoenzyme molybdenum cofactor. Adenylated molybdopterin + Molybdate <=> Molybdoenzyme molybdenum cofactor + AMP + H2O (R09735, EC 2.10.1.1). Catalysed by molybdopterin molybdotransferase: PVT68_15935.

## Adenine ribonucleotide biosynthesis, IMP => ADP,ATP (module M00049, complete in this genome)
1) IMP <=> N6-(1,2-Dicarboxyethyl)-AMP. GTP + IMP + L-Aspartate <=> GDP + Orthophosphate + N6-(1,2-Dicarboxyethyl)-AMP (R01135, EC 6.3.4.4). Catalysed by adenylosuccinate synthase: PVT68_09825.
2) N6-(1,2-Dicarboxyethyl)-AMP <=> AMP. N6-(1,2-Dicarboxyethyl)-AMP <=> Fumarate + AMP (R01083, EC 4.3.2.2). Catalysed by adenylosuccinate lyase: purB.
3) AMP <=> ADP. ATP + AMP <=> 2 ADP (R00127, EC 2.7.4.3). Catalysed by adenylate kinase: adk (PVT68_00105).
4) ADP <=> ATP. ATP + NDP <=> ADP + Nucleoside triphosphate (R00331, EC 2.7.4.6). Catalysed by nucleoside-diphosphate kinase: ndk.

## CMP-KDO biosynthesis, ribulose-5P => CMP-KDO (module M00063, complete in this genome)
1) D-Ribulose 5-phosphate <=> D-Arabinose 5-phosphate. D-Arabinose 5-phosphate <=> D-Ribulose 5-phosphate (R01530, EC 5.3.1.13). Catalysed by arabinose-5-phosphate isomerase: PVT68_06660.
2) D-Arabinose 5-phosphate <=> 3-Deoxy-D-manno-octulosonate 8-phosphate. 3-Deoxy-D-manno-octulosonate 8-phosphate + Orthophosphate <=> Phosphoenolpyruvate + D-Arabinose 5-phosphate + H2O (R03254, EC 2.5.1.55). Catalysed by 2-dehydro-3-deoxyphosphooctonate aldolase (KDO 8-P synthase): kdsA (PVT68_04840).
3) 3-Deoxy-D-manno-octulosonate 8-phosphate <=> 3-Deoxy-D-manno-octulosonate. 3-Deoxy-D-manno-octulosonate 8-phosphate + H2O <=> 3-Deoxy-D-manno-octulosonate + Orthophosphate (R03350, EC 3.1.3.45). Catalysed by 3-deoxy-D-manno-octulosonate 8-phosphate phosphatase (KDO 8-P phosphatase): PVT68_06665.
4) 3-Deoxy-D-manno-octulosonate <=> CMP-3-deoxy-D-manno-octulosonate. CTP + 3-Deoxy-D-manno-octulosonate <=> Diphosphate + CMP-3-deoxy-D-manno-octulosonate (R03351, EC 2.7.7.38). Catalysed by 3-deoxy-manno-octulosonate cytidylyltransferase (CMP-KDO synthetase): kdsB (PVT68_02475).

## Histidine degradation, histidine => N-formiminoglutamate => glutamate (module M00045, complete in this genome)
1) L-Histidine <=> Urocanate. L-Histidine <=> Urocanate + Ammonia (R01168, EC 4.3.1.3). Catalysed by histidine ammonia-lyase: PVT68_10895, hutH (PVT68_13130).
2) Urocanate <=> 4-Imidazolone-5-propanoate. 4-Imidazolone-5-propanoate <=> Urocanate + H2O (R02914, EC 4.2.1.49). Catalysed by urocanate hydratase: PVT68_13135.
3) 4-Imidazolone-5-propanoate <=> N-Formimino-L-glutamate. 4-Imidazolone-5-propanoate + H2O <=> N-Formimino-L-glutamate (R02288, EC 3.5.2.7). Catalysed by imidazolonepropionase: hutI (PVT68_13145).
4) N-Formimino-L-glutamate <=> N-Formyl-L-glutamate. Reaction R02286. No gene is listed for this step.
5) N-Formyl-L-glutamate <=> L-Glutamate. Reaction R00525. No gene is listed for this step.
Alternative to steps 4-5: N-Formimino-L-glutamate <=> L-Glutamate. N-Formimino-L-glutamate + H2O <=> L-Glutamate + Formamide (R02285, EC 3.5.3.8). Catalysed by formiminoglutamase: hutG (PVT68_13150).

## Glycine cleavage system (module M00621, complete in this genome)
1) Glycine + Lipoylprotein <=> [Protein]-S8-aminomethyldihydrolipoyllysine + CO2 (R03425, EC 1.4.4.2). Catalysed by glycine cleavage system P protein (glycine dehydrogenase): gcvP (PVT68_16825).
2) [Protein]-S8-aminomethyldihydrolipoyllysine + Tetrahydrofolate <=> Dihydrolipoylprotein + 5,10-Methylenetetrahydrofolate + Ammonia (R04125, EC 2.1.2.10). Catalysed by glycine cleavage system T protein (aminomethyltransferase): gcvT (PVT68_14355).
3) Dihydrolipoylprotein <=> Lipoylprotein. Dihydrolipoylprotein + NAD+ <=> Lipoylprotein + NADH + H+ (R03815, EC 1.8.1.4). Catalysed by dihydrolipoyl dehydrogenase: lpdA.
4) From the substrate of step 2: Glycine + Tetrahydrofolate <=> Ammonia + 5,10-Methylenetetrahydrofolate. Glycine + Tetrahydrofolate + NAD+ <=> 5,10-Methylenetetrahydrofolate + Ammonia + CO2 + NADH + H+ (R01221, EC 1.4.1.27). Catalysed by glycine cleavage system P protein (glycine dehydrogenase): gcvP; dihydrolipoyl dehydrogenase: lpdA; glycine cleavage system T protein (aminomethyltransferase): gcvT; glycine cleavage system H protein: gcvH (PVT68_14360).

## Leucine biosynthesis, 2-oxoisovalerate => 2-oxoisocaproate (module M00432, complete in this genome)
1) 3-Methyl-2-oxobutanoic acid + Acetyl-CoA <=> alpha-Isopropylmalate. alpha-Isopropylmalate + CoA <=> Acetyl-CoA + 3-Methyl-2-oxobutanoic acid + H2O (R01213, EC 2.3.3.13). Catalysed by 2-isopropylmalate synthase: PVT68_07680.
2) alpha-Isopropylmalate => (2R,3S)-3-Isopropylmalate. alpha-Isopropylmalate <=> 2-Isopropylmaleate + H2O (R03968, EC 4.2.1.33). Catalysed by 3-isopropylmalate/(R)-2-methylmalate dehydratase large subunit: leuC (PVT68_06000), leuC (PVT68_16170); 3-isopropylmalate/(R)-2-methylmalate dehydratase small subunit: leuD (PVT68_05995), leuD (PVT68_16175). Then: (2R,3S)-3-Isopropylmalate <=> 2-Isopropylmaleate + H2O (R04001, EC 4.2.1.33). Catalysed by 3-isopropylmalate/(R)-2-methylmalate dehydratase large subunit: leuC; 3-isopropylmalate/(R)-2-methylmalate dehydratase small subunit: leuD.
3) (2R,3S)-3-Isopropylmalate <=> 4-Methyl-2-oxopentanoate. (2R,3S)-3-Isopropylmalate + NAD+ <=> (2S)-2-Isopropyl-3-oxosuccinate + NADH + H+ (R04426, EC 1.1.1.85). Catalysed by 3-isopropylmalate dehydrogenase: leuB (PVT68_05990). Then: 4-Methyl-2-oxopentanoate + CO2 <=> (2S)-2-Isopropyl-3-oxosuccinate (R01652). Non-enzymatic.

## Fatty acid biosynthesis, initiation (module M00082, complete in this genome)
1) Acetyl-CoA <=> Malonyl-CoA. ATP + Acetyl-CoA + HCO3- <=> ADP + Orthophosphate + Malonyl-CoA (R00742, EC 6.4.1.2). Catalysed by acetyl-CoA carboxylase, biotin carboxylase subunit: accC (PVT68_09475); acetyl-CoA carboxylase carboxyl transferase subunit alpha: PVT68_05305; acetyl-CoA carboxylase carboxyl transferase subunit beta: accD (PVT68_05950); acetyl-CoA carboxylase biotin carboxyl carrier protein: accB (PVT68_09470).
2) Malonyl-CoA <=> Malonyl-[acyl-carrier protein]. Malonyl-CoA + Acyl-carrier protein <=> CoA + Malonyl-[acyl-carrier protein] (R01626, EC 2.3.1.39). Catalysed by [acyl-carrier-protein] S-malonyltransferase: fabD (PVT68_01640).
3) From the substrate of step 1: Acetyl-CoA <=> Acetyl-[acyl-carrier protein]. Reaction R01624. No gene is listed for this step.
4) Acetyl-[acyl-carrier protein] + Malonyl-[acyl-carrier protein] <=> Acetoacetyl-[acp]. Reaction R04355 (fabB, PVT68_10870, fabF, PVT68_10855), as in step 1 of module M00083.
Alternative to steps 3-4: Acetyl-CoA + Malonyl-[acyl-carrier protein] <=> Acetoacetyl-[acp]. Acetyl-CoA + Malonyl-[acyl-carrier protein] <=> Acetoacetyl-[acp] + CoA + CO2 (R10707, EC 2.3.1.180). Catalysed by acetoacetyl-[acyl-carrier protein] synthase: PVT68_03535.

## dTDP-L-Rha biosynthesis, Glc-1P => dTDP-L-Rha (module M00793, complete in this genome)
1) D-Glucose 1-phosphate <=> dTDP-glucose. dTTP + D-Glucose 1-phosphate <=> Diphosphate + dTDP-glucose (R02328, EC 2.7.7.24). Catalysed by glucose-1-phosphate thymidylyltransferase: rfbA (PVT68_03125).
2) dTDP-glucose <=> dTDP-4-oxo-6-deoxy-D-glucose. dTDP-glucose <=> dTDP-4-oxo-6-deoxy-D-glucose + H2O (R06513, EC 4.2.1.46). Catalysed by dTDP-glucose 4,6-dehydratase: rfbB (PVT68_03110).
3) dTDP-4-oxo-6-deoxy-D-glucose <=> dTDP-4-dehydro-beta-L-rhamnose (R06514, EC 5.1.3.13). Catalysed by dTDP-4-dehydrorhamnose 3,5-epimerase: rfbC (PVT68_03120).
4) dTDP-4-dehydro-beta-L-rhamnose <=> dTDP-L-rhamnose. dTDP-L-rhamnose + NADP+ <=> dTDP-4-dehydro-beta-L-rhamnose + NADPH + H+ (R02777, EC 1.1.1.133). Catalysed by dTDP-4-dehydrorhamnose reductase: rfbD (PVT68_03115), PVT68_07960.

## Lipoic acid biosynthesis, plants and bacteria, octanoyl-ACP => dihydrolipoyl-E2/H (module M00881, complete in this genome)
1) Octanoyl-[acp] <=> [Lipoyl-carrier protein E2]-N6-octanoyl-L-lysine. Octanoyl-[acp] + Lipoyl-carrier protein E2 <=> [Lipoyl-carrier protein E2]-N6-octanoyl-L-lysine + Acyl-carrier protein (R12427, EC 2.3.1.181). Catalysed by lipoyl(octanoyl) transferase: lipB (PVT68_17175).
2) [Lipoyl-carrier protein E2]-N6-octanoyl-L-lysine <=> Enzyme N6-(dihydrolipoyl)lysine. [Lipoyl-carrier protein E2]-N6-octanoyl-L-lysine + [Fe-S] cluster scaffold protein carrying a [4Fe-4S]2+ cluster + 2 S-Adenosyl-L-methionine + 2 Reduced [2Fe-2S] ferredoxin + 8 H+ <=> Enzyme N6-(dihydrolipoyl)lysine + [Fe-S] cluster scaffold protein + 2 Hydrogen sulfide + 4 Fe2+ + 2 L-Methionine + 2 5'-Deoxyadenosine + 2 Oxidized [2Fe-2S] ferredoxin (R12423, EC 2.8.1.8). Catalysed by lipoyl synthase: lipA (PVT68_17180).
3) From the substrate of step 1: Octanoyl-[acp] <=> [Glycine cleavage system H]-N6-octanoyl-L-lysine. Octanoyl-[acp] + Glycine cleavage system H <=> [Glycine cleavage system H]-N6-octanoyl-L-lysine + Acyl-carrier protein (R12428, EC 2.3.1.181). Catalysed by lipoyl(octanoyl) transferase: lipB.
4) [Glycine cleavage system H]-N6-octanoyl-L-lysine <=> Dihydrolipoylprotein. [Glycine cleavage system H]-N6-octanoyl-L-lysine + [Fe-S] cluster scaffold protein carrying a [4Fe-4S]2+ cluster + 2 S-Adenosyl-L-methionine + 2 Reduced [2Fe-2S] ferredoxin + 8 H+ <=> Dihydrolipoylprotein + [Fe-S] cluster scaffold protein + 2 Hydrogen sulfide + 4 Fe2+ + 2 L-Methionine + 2 5'-Deoxyadenosine + 2 Oxidized [2Fe-2S] ferredoxin (R12424, EC 2.8.1.8). Catalysed by lipoyl synthase: lipA.

## Guanine ribonucleotide degradation, GMP => Urate (module M00959, complete in this genome)
1) GMP <=> Guanosine. GMP + H2O <=> Guanosine + Orthophosphate (R01227, EC 3.1.3.5, 3.1.3.-). Catalysed by 5'-nucleotidase: PVT68_01760; GMP/IMP 5'-nucleotidase: yrfG.
2) Guanosine <=> Guanine. Guanosine + Orthophosphate <=> Guanine + alpha-D-Ribose 1-phosphate (R02147, EC 2.4.2.1). Catalysed by purine-nucleoside/S-methyl-5'-thioadenosine phosphorylase / adenosine deaminase: pgeF.
3) Guanine <=> Xanthine. Guanine + H2O <=> Xanthine + Ammonia (R01676, EC 3.5.4.3). Catalysed by guanine deaminase: guaD (PVT68_10310).
4) Xanthine <=> Urate. Reaction R02103 (xdhA, xdhB), as in step 7 of module M00958.

## UDP-MurNAc biosynthesis, anhMurNAc => UDP-MurNAc (module M00996, complete in this genome)
1) 1,6-Anhydro-N-acetyl-beta-muramate <=> N-Acetylmuramic acid 6-phosphate. ATP + 1,6-Anhydro-N-acetyl-beta-muramate + H2O <=> ADP + N-Acetylmuramic acid 6-phosphate (R12755, EC 2.7.1.170). Catalysed by anhydro-N-acetylmuramic acid kinase: PVT68_09345.
2) N-Acetylmuramic acid 6-phosphate <=> N-Acetylmuramate. N-Acetylmuramic acid 6-phosphate + H2O <=> N-Acetylmuramate + Orthophosphate (R11785, EC 3.1.3.105). Catalysed by N-acetyl-D-muramate 6-phosphate phosphatase: PVT68_00345.
3) N-Acetylmuramate <=> N-Acetylmuramic acid alpha-1-phosphate. N-Acetylmuramate + ATP <=> N-Acetylmuramic acid alpha-1-phosphate + ADP (R11024, EC 2.7.1.221). Catalysed by N-acetylmuramate 1-kinase: PVT68_13815.
4) N-Acetylmuramic acid alpha-1-phosphate <=> UDP-N-acetylmuramate. N-Acetylmuramic acid alpha-1-phosphate + UTP <=> UDP-N-acetylmuramate + Diphosphate (R11025, EC 2.7.7.99). Catalysed by N-acetyl-alpha-D-muramate 1-phosphate uridylyltransferase: PVT68_13820.

## Serine biosynthesis, glycerate-3P => serine (module M00020, complete in this genome)
1) 3-Phospho-D-glycerate <=> 3-Phosphonooxypyruvate. 3-Phospho-D-glycerate + NAD+ <=> 3-Phosphonooxypyruvate + NADH + H+ (R01513, EC 1.1.1.95). Catalysed by D-3-phosphoglycerate dehydrogenase / 2-oxoglutarate reductase: serA (PVT68_09545).
2) 3-Phosphonooxypyruvate <=> O-Phospho-L-serine. O-Phospho-L-serine + 2-Oxoglutarate <=> 3-Phosphonooxypyruvate + L-Glutamate (R04173, EC 2.6.1.52). Catalysed by phosphoserine aminotransferase: serC.
3) O-Phospho-L-serine <=> L-Serine. O-Phospho-L-serine + H2O <=> L-Serine + Orthophosphate (R00582, EC 3.1.3.3). Catalysed by phosphoserine phosphatase: serB (PVT68_12865).

## Proline biosynthesis, glutamate => proline (module M00015, complete in this genome)
1) L-Glutamate <=> L-Glutamyl 5-phosphate. ATP + L-Glutamate <=> ADP + L-Glutamyl 5-phosphate (R00239, EC 2.7.2.11). Catalysed by glutamate 5-kinase: proB (PVT68_07910).
2) L-Glutamyl 5-phosphate <=> L-Glutamate 5-semialdehyde. L-Glutamate 5-semialdehyde + Orthophosphate + NADP+ <=> L-Glutamyl 5-phosphate + NADPH + H+ (R03313, EC 1.2.1.41). Catalysed by glutamate-5-semialdehyde dehydrogenase: PVT68_17125.
3) L-Glutamate 5-semialdehyde <=> (S)-1-Pyrroline-5-carboxylate. L-Glutamate 5-semialdehyde <=> (S)-1-Pyrroline-5-carboxylate + H2O (R03314). Non-enzymatic.
4) (S)-1-Pyrroline-5-carboxylate <=> L-Proline. L-Proline + NADP+ <=> (S)-1-Pyrroline-5-carboxylate + NADPH + H+ (R01251, EC 1.5.1.2). Catalysed by pyrroline-5-carboxylate reductase: proC (PVT68_10130).

## UDP-Glc biosynthesis, Glc => UDP-Glc (module M00549, complete in this genome)
1) alpha-D-Glucose <=> alpha-D-Glucose 6-phosphate. Reaction R01786 (glk), as in step 1 of module M00001.
2) alpha-D-Glucose 6-phosphate <=> D-Glucose 1-phosphate. D-Glucose 1-phosphate <=> alpha-D-Glucose 6-phosphate (R00959, EC 5.4.2.2). Catalysed by phosphomannomutase / phosphoglucomutase: PVT68_11940.
3) D-Glucose 1-phosphate <=> UDP-glucose. UTP + D-Glucose 1-phosphate <=> Diphosphate + UDP-glucose (R00289, EC 2.7.7.9). Catalysed by UTP--glucose-1-phosphate uridylyltransferase: galU (PVT68_07945), galU (PVT68_16780).

## Dissimilatory nitrate reduction, nitrate => ammonia (module M00530, complete in this genome)
1) Nitrate <=> Nitrite. Nitrite + Acceptor + H2O <=> Nitrate + Reduced acceptor (R00798, EC 1.7.99.-). Catalysed by assimilatory nitrate reductase catalytic subunit: PVT68_15940; nitrate reductase (cytochrome): napA (PVT68_13385); nitrate reductase (cytochrome), electron transfer subunit: PVT68_13390. Alternatively: 2 Ferrocytochrome + Nitrate <=> 2 Ferricytochrome + Nitrite + H2O (R03071, EC 1.9.6.1). Catalysed by nitrate reductase (cytochrome): napA.
2) Nitrite <=> Ammonia. Ammonia + 3 NAD+ + 2 H2O <=> Nitrite + 3 NADH + 3 H+ (R00787, EC 1.7.1.15). Catalysed by nitrite reductase (NADH) large subunit: nirB (PVT68_15950); nitrite reductase (NADH) small subunit: nirD (PVT68_15945).

## Phosphatidylethanolamine (PE) biosynthesis, PA => PS => PE (module M00093, complete in this genome)
1) Phosphatidate <=> CDP-diacylglycerol. CTP + Phosphatidate <=> Diphosphate + CDP-diacylglycerol (R01799, EC 2.7.7.41). Catalysed by phosphatidate cytidylyltransferase: PVT68_17725.
2) CDP-diacylglycerol <=> Phosphatidylserine. CDP-diacylglycerol + L-Serine <=> CMP + Phosphatidylserine (R01800, EC 2.7.8.8). Catalysed by CDP-diacylglycerol---serine O-phosphatidyltransferase: pssA (PVT68_07720).
3) Phosphatidylserine <=> Phosphatidylethanolamine. Phosphatidylserine <=> Phosphatidylethanolamine + CO2 (R02055, EC 4.1.1.65). Catalysed by phosphatidylserine decarboxylase: asd (PVT68_09905).

## Arginine biosynthesis, ornithine => arginine (module M00844, complete in this genome)
1) Carbamoyl phosphate + L-Ornithine <=> L-Citrulline. Carbamoyl phosphate + L-Ornithine <=> Orthophosphate + L-Citrulline (R01398, EC 2.1.3.3). Catalysed by ornithine carbamoyltransferase: argF (PVT68_06100).
2) L-Citrulline + L-Aspartate <=> N-(L-Arginino)succinate. ATP + L-Citrulline + L-Aspartate <=> AMP + Diphosphate + N-(L-Arginino)succinate (R01954, EC 6.3.4.5). Catalysed by argininosuccinate synthase: PVT68_17980.
3) N-(L-Arginino)succinate <=> L-Arginine + Fumarate. N-(L-Arginino)succinate <=> Fumarate + L-Arginine (R01086, EC 4.3.2.1). Catalysed by argininosuccinate lyase: argH (PVT68_10170).

## GDP-Man biosynthesis, Fru-6P => GDP-Man (module M01000, complete in this genome)
1) D-Fructose 6-phosphate <=> D-Mannose 6-phosphate. D-Mannose 6-phosphate <=> D-Fructose 6-phosphate (R00772, EC 5.3.1.8). Catalysed by mannose-1-phosphate guanylyltransferase / mannose-6-phosphate isomerase: PVT68_07975.
2) D-Mannose 6-phosphate <=> D-Mannose 1-phosphate (R01818, EC 5.4.2.8). Catalysed by phosphomannomutase: PVT68_07940; phosphomannomutase / phosphoglucomutase: PVT68_11940.
3) D-Mannose 1-phosphate <=> GDP-mannose. GTP + D-Mannose 1-phosphate <=> Diphosphate + GDP-mannose (R00885, EC 2.7.7.13). Catalysed by mannose-1-phosphate guanylyltransferase: PVT68_16720; mannose-1-phosphate guanylyltransferase / mannose-6-phosphate isomerase: PVT68_07975.

## Cysteine biosynthesis, serine => cysteine (module M00021, complete in this genome)
1) L-Serine <=> O-Acetyl-L-serine. L-Serine + Acetyl-CoA <=> O-Acetyl-L-serine + CoA (R00586, EC 2.3.1.30). Catalysed by serine O-acetyltransferase: cysE (PVT68_06860), cysE (PVT68_12925).
2) O-Acetyl-L-serine + Hydrogen sulfide <=> L-Cysteine. O-Acetyl-L-serine + Hydrogen sulfide <=> L-Cysteine + Acetate (R00897, EC 2.5.1.47). Catalysed by cysteine synthase: cysK (PVT68_12460).

## Glutathione biosynthesis, glutamate => glutathione (module M00118, complete in this genome)
1) L-Glutamate <=> gamma-L-Glutamyl-L-cysteine. ATP + L-Glutamate + L-Cysteine <=> ADP + Orthophosphate + gamma-L-Glutamyl-L-cysteine (R00894, EC 6.3.2.2). Catalysed by glutamate---cysteine ligase: gshA (PVT68_12065).
2) gamma-L-Glutamyl-L-cysteine <=> Glutathione. ATP + gamma-L-Glutamyl-L-cysteine + Glycine <=> ADP + Orthophosphate + Glutathione (R00497, EC 6.3.2.3). Catalysed by glutathione synthase: gshB (PVT68_10020).

## Phosphate acetyltransferase-acetate kinase pathway, acetyl-CoA => acetate (module M00579, complete in this genome)
1) Acetyl-CoA <=> Acetyl phosphate. Acetyl-CoA + Orthophosphate <=> CoA + Acetyl phosphate (R00230, EC 2.3.1.8). Catalysed by phosphate acetyltransferase: pta (PVT68_01820).
2) Acetyl phosphate <=> Acetate. ATP + Acetate <=> ADP + Acetyl phosphate (R00315, EC 2.7.2.1). Catalysed by acetate kinase: PVT68_01825.

## Proline degradation, proline => glutamate (module M00970, complete in this genome)
1) L-Proline <=> (S)-1-Pyrroline-5-carboxylate. L-Proline + Quinone <=> (S)-1-Pyrroline-5-carboxylate + Hydroquinone (R01253, EC 1.5.5.2). Catalysed by RHH-type transcriptional regulator, proline utilization regulon repressor / proline dehydrogenase / delta 1-pyrroline-5-carboxylate dehydrogenase: putA (PVT68_00975).
2) (S)-1-Pyrroline-5-carboxylate <=> L-Glutamate 5-semialdehyde. L-Glutamate 5-semialdehyde <=> (S)-1-Pyrroline-5-carboxylate + H2O (R03314). Non-enzymatic.
3) L-Glutamate 5-semialdehyde <=> L-Glutamate. L-Glutamate 5-semialdehyde + NADP+ + H2O <=> L-Glutamate + NADPH + H+ (R13148, EC 1.2.1.88). Catalysed by RHH-type transcriptional regulator, proline utilization regulon repressor / proline dehydrogenase / delta 1-pyrroline-5-carboxylate dehydrogenase: putA.

## UDP-GlcA/GalA biosynthesis, UDP-Glc => UDP-GlcA => UDP-GalA (module M00999, complete in this genome)
1) UDP-glucose <=> UDP-glucuronate. UDP-glucose + H2O + 2 NAD+ <=> UDP-glucuronate + 2 NADH + 2 H+ (R00286, EC 1.1.1.22). Catalysed by UDPglucose 6-dehydrogenase: PVT68_14560, PVT68_16685.
2) UDP-glucuronate <=> UDP-D-galacturonate (R01385, EC 5.1.3.6). Catalysed by UDP-glucuronate 4-epimerase: PVT68_14625.

## UDP-ManNAcA biosynthesis, UDP-GlcNAc => UDP-ManNAcA (module M01014, complete in this genome)
1) UDP-N-acetyl-alpha-D-glucosamine <=> UDP-N-acetyl-D-mannosamine (R00420, EC 5.1.3.14). Catalysed by UDP-N-acetylglucosamine 2-epimerase (non-hydrolysing): wecB (PVT68_08070).
2) UDP-N-acetyl-D-mannosamine <=> UDP-N-acetyl-D-mannosaminouronate. UDP-N-acetyl-D-mannosamine + 2 NAD+ + H2O <=> UDP-N-acetyl-D-mannosaminouronate + 2 NADH + 2 H+ (R03317, EC 1.1.1.336). Catalysed by UDP-N-acetyl-D-mannosaminuronic acid dehydrogenase: wecC (PVT68_08075).

## KDO2-lipid A biosynthesis, Raetz pathway, LpxL-LpxM type (module M00060, partly present)
1) UDP-N-acetyl-alpha-D-glucosamine <=> UDP-3-O-(3-hydroxytetradecanoyl)-N-acetylglucosamine. (3R)-3-Hydroxytetradecanoyl-[acyl-carrier protein] + UDP-N-acetyl-alpha-D-glucosamine <=> Acyl-carrier protein + UDP-3-O-(3-hydroxytetradecanoyl)-N-acetylglucosamine (R04567, EC 2.3.1.129). Catalysed by UDP-N-acetylglucosamine acyltransferase: lpxA (PVT68_17760).
2) UDP-3-O-(3-hydroxytetradecanoyl)-N-acetylglucosamine <=> UDP-3-O-(3-hydroxytetradecanoyl)-D-glucosamine. UDP-3-O-(3-hydroxytetradecanoyl)-N-acetylglucosamine + H2O <=> UDP-3-O-(3-hydroxytetradecanoyl)-D-glucosamine + Acetate (R04587, EC 3.5.1.108). Catalysed by UDP-3-O-[3-hydroxymyristoyl] N-acetylglucosamine deacetylase: lpxC (PVT68_06455).
3) UDP-3-O-(3-hydroxytetradecanoyl)-D-glucosamine <=> UDP-2,3-bis(3-hydroxytetradecanoyl)glucosamine. UDP-3-O-(3-hydroxytetradecanoyl)-D-glucosamine + (3R)-3-Hydroxytetradecanoyl-[acyl-carrier protein] <=> UDP-2,3-bis(3-hydroxytetradecanoyl)glucosamine + Acyl-carrier protein (R04550, EC 2.3.1.191). Catalysed by UDP-3-O-[3-hydroxymyristoyl] glucosamine N-acyltransferase: lpxD (PVT68_17750).
4) UDP-2,3-bis(3-hydroxytetradecanoyl)glucosamine <=> Lipid X. UDP-2,3-bis(3-hydroxytetradecanoyl)glucosamine + H2O <=> UMP + Lipid X (R04549, EC 3.6.1.54). Catalysed by UDP-2,3-diacylglucosamine hydrolase: PVT68_03255.
5) UDP-2,3-bis(3-hydroxytetradecanoyl)glucosamine + Lipid X <=> Lipid A disaccharide. UDP-2,3-bis(3-hydroxytetradecanoyl)glucosamine + Lipid X <=> UDP + Lipid A disaccharide (R04606, EC 2.4.1.182). Catalysed by lipid-A-disaccharide synthase: lpxB (PVT68_17765).
6) Lipid A disaccharide <=> 2,3,2'3'-Tetrakis(3-hydroxytetradecanoyl)-D-glucosaminyl-1,6-beta-D-glucosamine 1,4'-bisphosphate. ATP + Lipid A disaccharide <=> ADP + 2,3,2'3'-Tetrakis(3-hydroxytetradecanoyl)-D-glucosaminyl-1,6-beta-D-glucosamine 1,4'-bisphosphate (R04657, EC 2.7.1.130). Catalysed by tetraacyldisaccharide 4'-kinase: lpxK (PVT68_02480).
7) 2,3,2'3'-Tetrakis(3-hydroxytetradecanoyl)-D-glucosaminyl-1,6-beta-D-glucosamine 1,4'-bisphosphate <=> 3-Deoxy-D-manno-octulosonyl-lipid IV(A). 2,3,2'3'-Tetrakis(3-hydroxytetradecanoyl)-D-glucosaminyl-1,6-beta-D-glucosamine 1,4'-bisphosphate + CMP-3-deoxy-D-manno-octulosonate <=> 3-Deoxy-D-manno-octulosonyl-lipid IV(A) + CMP (R04658, EC 2.4.99.12). Catalysed by 3-deoxy-D-manno-octulosonic-acid transferase: waaA (PVT68_14595).
8) 3-Deoxy-D-manno-octulosonyl-lipid IV(A) <=> KDO2-lipid IVA. 3-Deoxy-D-manno-octulosonyl-lipid IV(A) + CMP-3-deoxy-D-manno-octulosonate <=> KDO2-lipid IVA + CMP (R05074, EC 2.4.99.13). Catalysed by 3-deoxy-D-manno-octulosonic-acid transferase: waaA.
9) KDO2-lipid IVA <=> Lauroyl-KDO2-lipid IV(A). Dodecanoyl-[acyl-carrier protein] + KDO2-lipid IVA <=> Lauroyl-KDO2-lipid IV(A) + Acyl-carrier protein (R05146, EC 2.3.1.241). Catalysed by Kdo2-lipid IVA lauroyltransferase/acyltransferase: lpxL (PVT68_06970), PVT68_11285.
10) Lauroyl-KDO2-lipid IV(A) <=> KDO2-lipid A. Reaction R05075. No gene is listed for this step.

## Reductive citrate cycle (Arnon-Buchanan cycle) (module M00173, partly present)
1) Acetyl-CoA <=> Pyruvate. Reaction R01196 or R10866. No gene is listed for this step.
2) Pyruvate <=> Phosphoenolpyruvate. ATP + Pyruvate + H2O <=> AMP + Phosphoenolpyruvate + Orthophosphate (R00199, EC 2.7.9.2). Catalysed by pyruvate, water dikinase: ppsA (PVT68_01785), ppsA (PVT68_02145).
3) Phosphoenolpyruvate <=> Oxaloacetate. Orthophosphate + Oxaloacetate <=> H2O + Phosphoenolpyruvate + CO2 (R00345, EC 4.1.1.31). Catalysed by phosphoenolpyruvate carboxylase: ppc (PVT68_09770).
4) Oxaloacetate <=> (S)-Malate. Reaction R00342 (PVT68_01695), as in step 10 of module M00009.
5) (S)-Malate <=> Fumarate. Reaction R01082 (PVT68_05175, PVT68_03715), as in step 9 of module M00009.
6) Fumarate <=> Succinate. Reaction R02164 (sdhA, PVT68_17370, sdhC, sdhD), as in step 8 of module M00009.
7) Succinate <=> Succinyl-CoA. Reaction R00405 (sucD, sucC), as in step 7 of module M00009.
8) Succinyl-CoA <=> 2-Oxoglutarate. Reaction R01197. No gene is listed for this step.
9) 2-Oxoglutarate <=> Isocitrate. Reaction R00267 (icd), as in step 3 of module M00009.
10) Isocitrate <=> cis-Aconitate. Reaction R01900 (acnB), as in step 2 of module M00009.
11) cis-Aconitate <=> Citrate. Reaction R01325 (acnB), as in step 2 of module M00009.
12) Citrate <=> (3S)-Citryl-CoA. Reaction R01322. No gene is listed for this step.
13) (3S)-Citryl-CoA <=> Oxaloacetate + Acetyl-CoA. Reaction R00354. No gene is listed for this step.

## Riboflavin biosynthesis, plants and bacteria, GTP => riboflavin/FMN/FAD (module M00125, partly present)
1) GTP <=> 2,5-Diamino-6-(5-phospho-D-ribosylamino)pyrimidin-4(3H)-one. GTP + 4 H2O <=> Formate + 2,5-Diamino-6-(5-phospho-D-ribosylamino)pyrimidin-4(3H)-one + 2 Orthophosphate (R00425, EC 3.5.4.25). Catalysed by GTP cyclohydrolase II: ribA (PVT68_15200); 3,4-dihydroxy 2-butanone 4-phosphate synthase / GTP cyclohydrolase II: ribBA (PVT68_15170).
2) 2,5-Diamino-6-(5-phospho-D-ribosylamino)pyrimidin-4(3H)-one <=> 5-Amino-6-(5'-phosphoribosylamino)uracil. 2,5-Diamino-6-(5-phospho-D-ribosylamino)pyrimidin-4(3H)-one + H2O <=> 5-Amino-6-(5'-phosphoribosylamino)uracil + Ammonia (R03459, EC 3.5.4.26). Catalysed by diaminohydroxyphosphoribosylaminopyrimidine deaminase / 5-amino-6-(5-phosphoribosylamino)uracil reductase: ribD (PVT68_15160).
3) 5-Amino-6-(5'-phosphoribosylamino)uracil <=> 5-Amino-6-(5'-phospho-D-ribitylamino)uracil. 5-Amino-6-(5'-phospho-D-ribitylamino)uracil + NADP+ <=> 5-Amino-6-(5'-phosphoribosylamino)uracil + NADPH + H+ (R03458, EC 1.1.1.193). Catalysed by diaminohydroxyphosphoribosylaminopyrimidine deaminase / 5-amino-6-(5-phosphoribosylamino)uracil reductase: ribD.
4) 5-Amino-6-(5'-phospho-D-ribitylamino)uracil <=> 5-Amino-6-(1-D-ribitylamino)uracil. Reaction R07280. No gene is listed for this step.
5) New starting compound: D-Ribulose 5-phosphate <=> L-3,4-Dihydroxybutan-2-one 4-phosphate. D-Ribulose 5-phosphate <=> L-3,4-Dihydroxybutan-2-one 4-phosphate + Formate (R07281, EC 4.1.99.12). Catalysed by 3,4-dihydroxy 2-butanone 4-phosphate synthase / GTP cyclohydrolase II: ribBA.
6) 5-Amino-6-(1-D-ribitylamino)uracil + L-3,4-Dihydroxybutan-2-one 4-phosphate <=> 6,7-Dimethyl-8-(D-ribityl)lumazine. 5-Amino-6-(1-D-ribitylamino)uracil + L-3,4-Dihydroxybutan-2-one 4-phosphate <=> 6,7-Dimethyl-8-(D-ribityl)lumazine + 2 H2O + Orthophosphate (R04457, EC 2.5.1.78). Catalysed by 6,7-dimethyl-8-ribityllumazine synthase: ribE (PVT68_15175).
7) 6,7-Dimethyl-8-(D-ribityl)lumazine <=> Riboflavin. 2 6,7-Dimethyl-8-(D-ribityl)lumazine <=> Riboflavin + 5-Amino-6-(1-D-ribitylamino)uracil (R00066, EC 2.5.1.9). Catalysed by riboflavin synthase: PVT68_15165.
8) Riboflavin <=> FMN. ATP + Riboflavin <=> ADP + FMN (R00549, EC 2.7.1.26). Catalysed by riboflavin kinase / FMN adenylyltransferase: ribF (PVT68_07875).
9) FMN <=> FAD. ATP + FMN <=> Diphosphate + FAD (R00161, EC 2.7.7.2). Catalysed by riboflavin kinase / FMN adenylyltransferase: ribF.

## C5 isoprenoid biosynthesis, non-mevalonate pathway (module M00096, partly present)
1) D-Glyceraldehyde 3-phosphate + Pyruvate <=> 1-Deoxy-D-xylulose 5-phosphate. Pyruvate + D-Glyceraldehyde 3-phosphate <=> 1-Deoxy-D-xylulose 5-phosphate + CO2 (R05636, EC 2.2.1.7). Catalysed by 1-deoxy-D-xylulose-5-phosphate synthase: dxs (PVT68_15220).
